One subsystem of Model Exported from COBRA Toolbox (emilpaulitz/PCM), a genome-scale metabolic model of Arabidopsis thaliana: 19 reactions and 25 genes.

1. ATP:L-aspartate 4-phosphotransferase, EC 2.7.2.4
   Adenosine 5-triphosphate + Aspartate => Adenosine 5-diphosphate + Aspartyl-4-phosphate  (chloroplast)
   Genes: LOC109823820 or LOC109824940 or LOC109842972 or LOC109850085
   Rhea 23776, 23777; KEGG R00480; MetaNetX MNXR96085

2. L-Aspartate-4-semialdehyde:NADP+ oxidoreductase (phosphorylating), EC 1.2.1.11
   NADP+ + Orthophosphate + Aspartate 4-semialdehyde <=> NADPH + H+, proton + Aspartyl-4-phosphate  (chloroplast)
   Rhea 24284, 24285; KEGG R02291; MetaNetX MNXR96039

3. 3-Phospho-D-glycerate:NAD+ 2-oxidoreductase, EC 1.1.1.95
   NAD+ + 3-Phosphoglycerate <=> NADH + H+, proton + 3-Phosphohydroxypyruvate  (chloroplast)
   Genes: lcl_NC_033798.1_prot_XP_020265568.1_3943 or lcl_NC_033798.1_prot_XP_020265569.1_3942
   Rhea 12641, 12642; KEGG R01513; MetaNetX MNXR102527

4. L-Homoserine:NAD+ oxidoreductase, EC 1.1.1.3
   NAD+ + Homoserine <=> NADH + H+, proton + Aspartate 4-semialdehyde  (chloroplast)
   Rhea 15757, 15758; KEGG R01773; MetaNetX MNXR100735

5. p-cumic alcohol:NAD+ oxidoreductase, EC 1.2.1.8
   H2O, water + NAD+ + Betaine aldehyde <=> NADH + 2 H+, proton + Betaine  (chloroplast)
   Genes: ALDH10A8 [At1g74920]
   Rhea 15305, 15306; KEGG R02565; MetaNetX MNXR96237
   Note: Imported from aragem model, gpr from Uniprot

6. choline,reduced-ferredoxin:oxygen oxidoreductase, EC 1.14.15.7
   O2, oxygen + 2 H+, proton + 2 Reduced ferredoxin + Choline => 2 H2O, water + 2 Oxidized ferredoxin + Betaine aldehyde  (chloroplast)
   Genes: AT4G29890 [At4g29890]
   KEGG R07409; MetaNetX MNXR111055
   Note: Imported from aragem model, gpr from Uniprot

7. O-phospho-L-serine phosphohydrolase, EC 3.1.3.3
   H2O, water + O-Phosphoserine => Orthophosphate + Serine  (chloroplast)
   Genes: LOC109834086
   Rhea 21208, 21209; KEGG R00582; MetaNetX MNXR162386

8. L-serine hydro-lyase [adding 1-C-(indol-3-yl)glycerol 3-phosphate; L-tryptophan and glyceraldehyde-3-phosphate-forming], EC 4.2.1.20
   Serine + Indoleglycerol phosphate => H2O, water + L-Tryptophan + 2 H+, proton + Glyceraldehyde 3-phosphate  (chloroplast)
   Genes: (TSA1 [At3g54640] and (lcl_NC_033796.1_prot_XP_020256570.1_1380 or lcl_NC_033800.1_prot_XP_020273237.1_4618 or lcl_NC_033800.1_prot_XP_020273238.1_4619)) or (TSA1 [At3g54640] and (lcl_NC_033796.1_prot_XP_020256570.1_1380 or lcl_NC_033800.1_prot_XP_020273237.1_4618 or lcl_NC_033800.1_prot_XP_020273238.1_4619))
   Rhea 10532, 10533; KEGG R02722; MetaNetX MNXR146414

9. O-phospho-L-homoserine phosphate-lyase (adding water;L-threonine-forming), EC 4.2.3.1
   H2O, water + O-Phosphohomoserine => Orthophosphate + L-Threonine  (chloroplast)
   Genes: lcl_NC_033795.1_prot_XP_020253543.1_1498
   Rhea 10840, 10841; KEGG R01466; MetaNetX MNXR104846

10. L-threonine ammonia-lyase (2-oxobutanoate-forming), EC 4.3.1.19
   L-Threonine => Ammonia + 2-Oxobutanoate  (chloroplast)
   Genes: LOC109834972
   Rhea 22108, 22109; KEGG R00996; MetaNetX MNXR104714

11. L-threonine acetaldehyde-lyase (glycine-forming), EC 4.1.2.48, 4.1.2.5
   L-Threonine <=> Glycine + Acetaldehyde  (chloroplast)
   Genes: Potri.013G046400 or Potri.019G018500
   Rhea 19625, 19626; KEGG R00751; MetaNetX MNXR104833
   Note: Evidence and GPR from Uniprot or BRENDA

12. p-cumic alcohol:NADP+ oxidoreductase, EC 1.2.1.8
   H2O, water + NADP+ + Betaine aldehyde => NADPH + 2 H+, proton + Betaine  (chloroplast)
   Genes: ALDH10A8 [At1g74920]
   Rhea 30067, 30068; KEGG R02566; MetaNetX MNXR96238
   Note: Imported from aragem model, gpr from Uniprot

13. L-serine:pyruvate aminotransferase, EC 2.6.1.51
   Pyruvate + Serine + H+, proton <=> L-Alanine + Hydroxypyruvate  (chloroplast)
   Genes: Potri.001G253300 or Potri.009G047700
   Rhea 22852, 22853; KEGG R00585; MetaNetX MNXR104504
   Note: Evidence and GPR from Uniprot or BRENDA

14. D-glycerate:NAD+ 2-oxidoreductase, EC 1.1.1.26, 1.1.1.29, 1.1.1.81
   NADH + Hydroxypyruvate => NAD+ + Glycerate  (chloroplast)
   Rhea 17905, 17906; KEGG R01388; MetaNetX MNXR100325
   Note: Imported from aragem model, gpr from Uniprot

15. D-glycerate:NADP+ 2-oxidoreductase, EC 1.1.1.79, 1.1.1.81
   NADPH + Hydroxypyruvate => NADP+ + Glycerate  (chloroplast)
   Genes: GLYR2 [At1g17650]
   Rhea 18657, 18658; KEGG R01392; MetaNetX MNXR100336
   Note: Imported from aragem model, gpr from Uniprot

16. L-serine hydro-lyase (adding homocysteine; L-cystathionine-forming), EC 4.2.1.22
   Serine + Homocysteine <=> H2O, water + Cystathionine  (chloroplast)
   Genes: GRMZM2G569855_T02.CDS or GRMZM2G155323_T02.CDS or GRMZM2G082185_T01.CDS or GRMZM2G569855_T01.CDS or GRMZM2G155323_T01.CDS
   Rhea 10112, 10113; KEGG R01290; MetaNetX MNXR97019
   Note: Evidence and GPR from Uniprot or BRENDA

17. D-phosphoglycerate 2,3-phosphomutase, EC 5.4.2.11, 5.4.2.12
   2-Phosphoglycerate <=> 3-Phosphoglycerate  (chloroplast)
   Rhea 15901, 15902; KEGG R01518; MetaNetX MNXR102547

18. H-Ser kinase, EC 2.7.1.39
   Adenosine 5-triphosphate + Homoserine => Adenosine 5-diphosphate + H+, proton + O-Phosphohomoserine  (chloroplast)
   Rhea 13985, 13986; KEGG R01771; MetaNetX MNXR100737

19. choline dehydrogenase, EC 1.1.1.1
   NAD+ + Choline => NADH + H+, proton + Betaine aldehyde  (chloroplast)
   Rhea 33051, 33052; KEGG R08557; MetaNetX MNXR96697
   Note: Imported from aragem model, gpr from Uniprot

Genes: LOC109823820, LOC109824940, LOC109842972, LOC109850085, LOC109834086, LOC109834972, lcl_NC_033795.1_prot_XP_020253543.1_1498, lcl_NC_033798.1_prot_XP_020265568.1_3943, lcl_NC_033798.1_prot_XP_020265569.1_3942, TSA1, lcl_NC_033796.1_prot_XP_020256570.1_1380, lcl_NC_033800.1_prot_XP_020273237.1_4618, lcl_NC_033800.1_prot_XP_020273238.1_4619, ALDH10A8, GLYR2, AT4G29890, GRMZM2G569855_T02.CDS, GRMZM2G155323_T02.CDS, GRMZM2G082185_T01.CDS, GRMZM2G569855_T01.CDS, GRMZM2G155323_T01.CDS, Potri.001G253300, Potri.009G047700, Potri.013G046400, Potri.019G018500

Subsystem: Glycine, serine and threonine metabolism